# Lipoic acid metabolism - Escherichia coli UM146
KEGG pathway elu00785
Organism: Escherichia coli UM146 (Prokaryotes > Bacteria > Enterobacteria > Escherichia)
Projected from a reference pathway through KEGG orthologs, so not all of it need apply to this organism.
Class: Metabolism > Metabolism of cofactors and vitamins

Pyruvate oxidation, pyruvate => acetyl-CoA (module M00307, complete in this genome):
Step 1: Pyruvate + Thiamin diphosphate => 2-(alpha-Hydroxyethyl)thiamine diphosphate. Pyruvate + Thiamin diphosphate <=> 2-(alpha-Hydroxyethyl)thiamine diphosphate + CO2 (R00014, EC 1.2.4.1). Catalysed by pyruvate dehydrogenase E1 component: aceE (UM146_23375).
Step 2: 2-(alpha-Hydroxyethyl)thiamine diphosphate + Enzyme N6-(lipoyl)lysine <=> [Dihydrolipoyllysine-residue acetyltransferase] S-acetyldihydrolipoyllysine + Thiamin diphosphate (R03270, EC 1.2.4.1). Catalysed by pyruvate dehydrogenase E1 component: aceE.
Step 3: [Dihydrolipoyllysine-residue acetyltransferase] S-acetyldihydrolipoyllysine => Acetyl-CoA + Enzyme N6-(dihydrolipoyl)lysine. Acetyl-CoA + Enzyme N6-(dihydrolipoyl)lysine <=> CoA + [Dihydrolipoyllysine-residue acetyltransferase] S-acetyldihydrolipoyllysine (R02569, EC 2.3.1.12). Catalysed by pyruvate dehydrogenase E2 component (dihydrolipoyllysine-residue acetyltransferase): aceF (UM146_23380).
* Alternative to steps 1-3: Pyruvate => Acetyl-CoA. Pyruvate + CoA + NAD+ <=> Acetyl-CoA + CO2 + NADH + H+ (R00209, EC 1.2.1.104). Catalysed by pyruvate dehydrogenase E1 component: aceE; dihydrolipoyl dehydrogenase: UM146_20425, UM146_23385; pyruvate dehydrogenase E2 component (dihydrolipoyllysine-residue acetyltransferase): aceF. Alternatively: 2 Reduced ferredoxin + Acetyl-CoA + CO2 + 2 H+ <=> 2 Oxidized ferredoxin + Pyruvate + CoA (R01196, EC 1.2.7.1). Catalysed by pyruvate-ferredoxin/flavodoxin oxidoreductase: UM146_10030. Alternatively: Pyruvate + CoA + Oxidized flavodoxin <=> Acetyl-CoA + CO2 + Reduced flavodoxin (R10866, EC 1.2.8.1). Catalysed by pyruvate-ferredoxin/flavodoxin oxidoreductase: UM146_10030.
Step 4: Enzyme N6-(dihydrolipoyl)lysine <=> Enzyme N6-(lipoyl)lysine. Enzyme N6-(dihydrolipoyl)lysine + NAD+ <=> Enzyme N6-(lipoyl)lysine + NADH + H+ (R07618, EC 1.8.1.4). Catalysed by dihydrolipoyl dehydrogenase: UM146_20425, UM146_23385.

Lipoic acid biosynthesis, plants and bacteria, octanoyl-ACP => dihydrolipoyl-E2/H (module M00881, complete in this genome):
Step 1: Octanoyl-[acp] => [Lipoyl-carrier protein E2]-N6-octanoyl-L-lysine. Octanoyl-[acp] + Lipoyl-carrier protein E2 <=> [Lipoyl-carrier protein E2]-N6-octanoyl-L-lysine + Acyl-carrier protein (R12427, EC 2.3.1.181). Catalysed by lipoyl(octanoyl) transferase: UM146_14365.
Step 2: [Lipoyl-carrier protein E2]-N6-octanoyl-L-lysine => Enzyme N6-(dihydrolipoyl)lysine. [Lipoyl-carrier protein E2]-N6-octanoyl-L-lysine + [Fe-S] cluster scaffold protein carrying a [4Fe-4S]2+ cluster + 2 S-Adenosyl-L-methionine + 2 Reduced [2Fe-2S] ferredoxin + 8 H+ <=> Enzyme N6-(dihydrolipoyl)lysine + [Fe-S] cluster scaffold protein + 2 Hydrogen sulfide + 4 Fe2+ + 2 L-Methionine + 2 5'-Deoxyadenosine + 2 Oxidized [2Fe-2S] ferredoxin (R12423, EC 2.8.1.8). Catalysed by lipoyl synthase: UM146_14375.
Step 3: From the substrate of step 1: Octanoyl-[acp] => [Glycine cleavage system H]-N6-octanoyl-L-lysine. Octanoyl-[acp] + Glycine cleavage system H <=> [Glycine cleavage system H]-N6-octanoyl-L-lysine + Acyl-carrier protein (R12428, EC 2.3.1.181). Catalysed by lipoyl(octanoyl) transferase: UM146_14365.
Step 4: [Glycine cleavage system H]-N6-octanoyl-L-lysine => Dihydrolipoylprotein. [Glycine cleavage system H]-N6-octanoyl-L-lysine + [Fe-S] cluster scaffold protein carrying a [4Fe-4S]2+ cluster + 2 S-Adenosyl-L-methionine + 2 Reduced [2Fe-2S] ferredoxin + 8 H+ <=> Dihydrolipoylprotein + [Fe-S] cluster scaffold protein + 2 Hydrogen sulfide + 4 Fe2+ + 2 L-Methionine + 2 5'-Deoxyadenosine + 2 Oxidized [2Fe-2S] ferredoxin (R12424, EC 2.8.1.8). Catalysed by lipoyl synthase: UM146_14375.

Glycine cleavage system (module M00621, complete in this genome):
Step 1: Glycine + Lipoylprotein <=> [Protein]-S8-aminomethyldihydrolipoyllysine + CO2 (R03425, EC 1.4.4.2). Catalysed by glycine cleavage system P protein (glycine dehydrogenase): UM146_02010.
Step 2: [Protein]-S8-aminomethyldihydrolipoyllysine + Tetrahydrofolate <=> Dihydrolipoylprotein + 5,10-Methylenetetrahydrofolate + Ammonia (R04125, EC 2.1.2.10). Catalysed by glycine cleavage system T protein (aminomethyltransferase): gcvT (UM146_02000).
Step 3: Dihydrolipoylprotein <=> Lipoylprotein. Dihydrolipoylprotein + NAD+ <=> Lipoylprotein + NADH + H+ (R03815, EC 1.8.1.4). Catalysed by dihydrolipoyl dehydrogenase: UM146_20425, UM146_23385.
Step 4: From the substrate of step 2: Glycine + Tetrahydrofolate => Ammonia + 5,10-Methylenetetrahydrofolate. Glycine + Tetrahydrofolate + NAD+ <=> 5,10-Methylenetetrahydrofolate + Ammonia + CO2 + NADH + H+ (R01221, EC 1.4.1.27). Catalysed by glycine cleavage system P protein (glycine dehydrogenase): UM146_02010; dihydrolipoyl dehydrogenase: UM146_20425, UM146_23385; glycine cleavage system T protein (aminomethyltransferase): gcvT; glycine cleavage system H protein: UM146_02005.

Further reactions:
* 2-Oxoglutarate + Thiamin diphosphate => 3-Carboxy-1-hydroxypropyl-ThPP. 2-Oxoglutarate + Thiamin diphosphate <=> 3-Carboxy-1-hydroxypropyl-ThPP + CO2 (R00621, EC 1.2.4.2). Catalysed by 2-oxoglutarate dehydrogenase E1 component: sucA (UM146_13995), sucA (UM146_20415).
* 3-Carboxy-1-hydroxypropyl-ThPP + Enzyme N6-(lipoyl)lysine <=> [Dihydrolipoyllysine-residue succinyltransferase] S-succinyldihydrolipoyllysine + Thiamin diphosphate (R03316, EC 1.2.4.2). Catalysed by 2-oxoglutarate dehydrogenase E1 component: sucA.
* [Dihydrolipoyllysine-residue succinyltransferase] S-glutaryldihydrolipoyllysine => Enzyme N6-(dihydrolipoyl)lysine + Glutaryl-CoA. Glutaryl-CoA + Enzyme N6-(dihydrolipoyl)lysine <=> CoA + [Dihydrolipoyllysine-residue succinyltransferase] S-glutaryldihydrolipoyllysine (R02571, EC 2.3.1.61). Catalysed by 2-oxoglutarate dehydrogenase E2 component (dihydrolipoamide succinyltransferase): UM146_13990, UM146_20420.
* [Dihydrolipoyllysine-residue succinyltransferase] S-succinyldihydrolipoyllysine => Succinyl-CoA + Enzyme N6-(dihydrolipoyl)lysine. Succinyl-CoA + Enzyme N6-(dihydrolipoyl)lysine <=> CoA + [Dihydrolipoyllysine-residue succinyltransferase] S-succinyldihydrolipoyllysine (R02570, EC 2.3.1.61). Catalysed by 2-oxoglutarate dehydrogenase E2 component (dihydrolipoamide succinyltransferase): UM146_13990, UM146_20420.
* (R)-Lipoate => Lipoyl-AMP. ATP + (R)-Lipoate <=> Diphosphate + Lipoyl-AMP (R07770, EC 6.3.1.20). Catalysed by lipoate---protein ligase: lplA (UM146_22690).
* Octanoic acid => [Lipoyl-carrier protein E2]-N6-octanoyl-L-lysine. ATP + Octanoic acid + Lipoyl-carrier protein E2 <=> [Lipoyl-carrier protein E2]-N6-octanoyl-L-lysine + AMP + Diphosphate (R12429, EC 6.3.1.20). Catalysed by lipoate---protein ligase: lplA.
* (R)-Lipoate => Lipoylprotein. ATP + (R)-Lipoate + Glycine cleavage system H <=> Lipoylprotein + AMP + Diphosphate (R12433, EC 6.3.1.20). Catalysed by lipoate---protein ligase: lplA.
* Dihydrolipoate => Dihydrolipoyl-AMP. ATP + Dihydrolipoate <=> Dihydrolipoyl-AMP + Diphosphate (R12434). Catalysed by lipoate---protein ligase: lplA.
* (R)-Lipoate => Enzyme N6-(lipoyl)lysine. ATP + (R)-Lipoate + Lipoyl-carrier protein E2 <=> Enzyme N6-(lipoyl)lysine + AMP + Diphosphate (R12449, EC 6.3.1.20). Catalysed by lipoate---protein ligase: lplA.

Compounds on the reference map, across all species:
CO2; Ammonia; Pyruvate; Acetyl-CoA; 2-Oxoglutarate; Glycine; Thiamin diphosphate; Succinyl-CoA; Tetrahydrofolate; 3-Methyl-2-oxobutanoic acid; 5,10-Methylenetetrahydrofolate; 4-Methyl-2-oxopentanoate; 2-Oxoadipate; Glutaryl-CoA; 2-Methylpropanoyl-CoA; (S)-3-Methyl-2-oxopentanoic acid; [Protein]-S8-aminomethyldihydrolipoyllysine; Octanoyl-CoA; Lipoylprotein; Dihydrolipoate; 3-Methylbutanoyl-CoA; Dihydrolipoylprotein; 2-(alpha-Hydroxyethyl)thiamine diphosphate; 3-Carboxy-1-hydroxypropyl-ThPP; Octanoyl-[acp]; [Dihydrolipoyllysine-residue succinyltransferase] S-glutaryldihydrolipoyllysine; Octanoic acid; Enzyme N6-(lipoyl)lysine; Enzyme N6-(dihydrolipoyl)lysine; 3-Methyl-1-hydroxybutyl-ThPP; [Dihydrolipoyllysine-residue (2-methylpropanoyl)transferase] S-(3-methylbutanoyl)dihydrolipoyllysine; 2-Methyl-1-hydroxypropyl-ThPP; [Dihydrolipoyllysine-residue (2-methylpropanoyl)transferase] S-(2-methylpropanoyl)dihydrolipoyllysine; 2-Methyl-1-hydroxybutyl-ThPP; [Dihydrolipoyllysine-residue (2-methylpropanoyl)transferase] S-(2-methylbutanoyl)dihydrolipoyllysine; (S)-2-Methylbutanoyl-CoA; Lipoyl-AMP; (R)-Lipoate; [Dihydrolipoyllysine-residue succinyltransferase] S-succinyldihydrolipoyllysine; [Dihydrolipoyllysine-residue acetyltransferase] S-acetyldihydrolipoyllysine; [Glycine cleavage system H]-N6-octanoyl-L-lysine; [Lipoyl-carrier protein E2]-N6-octanoyl-L-lysine; Dihydrolipoyl-AMP; 4-Carboxy-1-hydroxybutyryl-ThPP

Modules complete in this genome:
* Glycine cleavage system (M00621)
* Pyruvate oxidation, pyruvate => acetyl-CoA (M00307)
* Lipoic acid biosynthesis, plants and bacteria, octanoyl-ACP => dihydrolipoyl-E2/H (M00881)

Related pathways:
* Citrate cycle (TCA cycle); Fatty acid biosynthesis; Glycine, serine and threonine metabolism; Valine, leucine and isoleucine degradation; Lysine degradation; Pyruvate metabolism
